Glutathione metabolism in Saccharomyces cerevisiae S288C
Subsystem of Model Exported from COBRA Toolbox (hongzhonglu/yeast_GEM_multi_omics_analysis), a genome-scale metabolic model of Saccharomyces cerevisiae S288C. It holds 8 reactions and 15 genes.

reaction | equation | compartment | EC | gene rule | PMID
g-glutamyltransferase | glutathione + L-alanine => L-cysteinylglycine + L-gamma-glutamyl-L-alanine | cytoplasm | - | ECM38 | -
L-cysteinylglycine dipeptidase | H2O + L-cysteinylglycine <=> L-cysteine + L-glycine | cytoplasm | - | DUG1 | -
Cys-Gly metallodipeptidase DUG1 (EC 3.4.13.-) (Deficient in utilization of glutathione protein 1) (GSH degradosomal complex subunit DUG1) | H2O + R-S-Cysteinylglycine <=> L-glycine + S-Substituted L-cysteine | cytoplasm | - | DUG1 | -
glutathione peridoxase | 2 glutathione + hydrogen peroxide => glutathione disulfide + 2 H2O | cytoplasm | - | URE2 or GPX2 or GRX1 or GRX2 or HYR1 or GPX1 | -
hydrogen peroxide reductase (thioredoxin) | H+ + hydrogen peroxide + TRX1 => 2 H2O + TRX1 disulphide | cytoplasm | - | (TRX2 and AHP1) or (TRX1 and AHP1) | -
thioredoxin reductase (NADPH) | NADPH + TRX1 disulphide => NADP(+) + TRX1 | cytoplasm | - | (TRR1 and TRX2) or (TRR1 and TRX1) or TRR1 | -
Glutathione-specific gamma-glutamylcyclotransferase (Gamma-GCG) (EC 4.3.2.-) | glutathione => L-cysteinylglycine + 5-oxo-L-proline | cytoplasm | - | GCG1 | -
S-adenosylmethioninamine:cadaverine 3-aminopropyltransferase | S-adenosylmethioninamine + cadaverine => 5'-S-methyl-5'-thioadenosine + H+ + aminopropylcadaverine | cytoplasm | - | SPE3 or SPE4 | -